Pseudomonas_fluorescens_Pf-5_SEED_model (yw595/SEED): Ubiquinone and other terpenoid-quinone biosynthesis
Organism: Pseudomonas fluorescens
10 reactions and 12 genes.
The model file names no subsystems; reactions are grouped by the subsystem or pathway that their identifiers have in BiGG, VMH, KEGG or MetaCyc, so a group may be only a fragment of its pathway.

1. chorismate pyruvate-lyase (4-hydroxybenzoate-forming), EC 4.1.3.40
   Chorismate -> Pyruvate + 4-Hydroxybenzoate  (cytosol)
   Genes: peg.6232

2. Hydroxybenzoate octaprenyltransferase, EC 2.5.1.-
   4-Hydroxybenzoate + Farnesylfarnesylgeraniol -> PPi + 3-Octaprenyl-4-hydroxybenzoate  (cytosol)
   Genes: peg.6233

3. Octaprenyl-hydroxybenzoate decarboxylase, EC 4.1.1.-
   H+ + 3-Octaprenyl-4-hydroxybenzoate -> CO2 + 2-Octaprenylphenol  (cytosol)
   Genes: (peg.5581) or (peg.6099)

4. rxn03394, EC 1.14.13.-
   NADPH + O2 + H+ + 2-Octaprenylphenol -> H2O + NADP + 2-Octaprenyl-6-hydroxyphenol  (cytosol)
   Genes: peg.434

5. 2-octaprenyl-6-hydroxyphenol methylase, EC 2.1.1.64
   S-Adenosyl-L-methionine + 2-Octaprenyl-6-hydroxyphenol <-> S-Adenosyl-homocysteine + H+ + 2-Octaprenyl-6-methoxyphenol  (cytosol)
   Genes: (peg.703) or (peg.4422)

6. 3-demethylubiquinone-9 3-o-methyltransferase, EC 2.1.1.64
   S-Adenosyl-L-methionine + 2-Octaprenyl-3-methyl-5-hydroxy-6-methoxy-1,4-benzoquinone <-> S-Adenosyl-homocysteine + Ubiquinone-8  (cytosol)
   Genes: (peg.703) or (peg.4422)

7. rxn04674, EC 2.1.1.-
   S-Adenosyl-L-methionine + Demethylphylloquinone -> S-Adenosyl-homocysteine + H+ + Vitamin K1  (cytosol)
   Genes: peg.436

8. L-Tyrosine:2-oxoglutarate aminotransferase, EC 2.6.1.1, 2.6.1.9
   2-Oxoglutarate + L-Tyrosine <-> L-Glutamate + p-hydroxyphenylpyruvate  (cytosol)
   Genes: peg.4416 and peg.953

9. rxn03397, EC 2.1.1.-
   S-Adenosyl-L-methionine + 2-Octaprenyl-6-methoxy-1,4-benzoquinone -> S-Adenosyl-homocysteine + H+ + 2-Octaprenyl-3-methyl-6-methoxy-1,4-benzoquinone  (cytosol)
   Genes: peg.436

10. 2-Octaprenyl-3-methyl-6-methoxy-1,4-benzoquinone ,NADPH2:oxygen, EC 1.14.13.-
   NADPH + O2 + 2-Octaprenyl-3-methyl-6-methoxy-1,4-benzoquinone -> H2O + NADP + 2-Octaprenyl-3-methyl-5-hydroxy-6-methoxy-1,4-benzoquinone  (cytosol)
   Genes: (peg.6082) or (peg.5729)

Genes: peg.6232, peg.6082, peg.5729, peg.436, peg.5581, peg.6099, peg.4416, peg.953, peg.703, peg.4422, peg.434, peg.6233